AGORA2 Escherichia coli STEC S1191: Purine synthesis
Organism: Escherichia coli STEC S1191
13 reactions and 11 genes.

1. adenylsuccinate lyase, EC 4.3.2.2
   N6-(1,2-Dicarboxyethyl)-AMP ⇌ AMP + Fumarate  (cytosol)
   Genes: BC61_RS15280

2. adenylosuccinate lyase, EC 4.3.2.2
   (S)-2-[5-Amino-1-(5-phospho-D-ribosyl)imidazole-4-carboxamido]succinate ⇌ 5-Amino-1-(5-Phospho-D-ribosyl)imidazole-4-carboxamide + Fumarate  (cytosol)
   Genes: BC61_RS15280

3. Phosphoribosylaminoimidazolecarboxamide Formyltransferase, EC 2.1.2.3
   10-Formyltetrahydrofolate + 5-Amino-1-(5-Phospho-D-ribosyl)imidazole-4-carboxamide ⇌ 5-Formamido-1-(5-phospho-D-ribosyl)imidazole-4-carboxamide + 5,6,7,8-Tetrahydrofolate  (cytosol)
   Genes: 754090.3.4780_12.peg

4. IMP Cyclohydrolase, EC 2.1.2.3, 3.5.4.10
   Water + IMP ⇌ 5-Formamido-1-(5-phospho-D-ribosyl)imidazole-4-carboxamide  (cytosol)
   Genes: 754090.3.4780_12.peg

5. Glutamine Phosphoribosyldiphosphate Amidotransferase, EC 2.4.2.14
   L-glutamine + Water + 5-Phospho-alpha-D-ribose 1-diphosphate → L-glutamate + Diphosphate + 5-Phospho-beta-D-ribosylamine  (cytosol)
   Genes: 754090.3.3092.peg

6. phosphoribosylglycinamide synthetase, EC 6.3.4.13
   ATP + Glycine + 5-Phospho-beta-D-ribosylamine → ADP + N1-(5-Phospho-D-ribosyl)glycinamide + proton + hydrogenphosphate  (cytosol)
   Genes: 754090.3.4779.peg

7. phosphoribosylglycinamide formyltransferase, irreversible, EC 2.1.2.2
   10-Formyltetrahydrofolate + N1-(5-Phospho-D-ribosyl)glycinamide → N2-Formyl-N1-(5-phospho-D-ribosyl)glycinamide + proton + 5,6,7,8-Tetrahydrofolate  (cytosol)
   Genes: 754090.3.3255_3.peg

8. Phosphoribosylformylglycinamidine Synthase, EC 6.3.5.3
   ATP + N2-Formyl-N1-(5-phospho-D-ribosyl)glycinamide + L-glutamine + Water → ADP + 2-(Formamido)-N1-(5-phospho-D-ribosyl)acetamidine + L-glutamate + proton + hydrogenphosphate  (cytosol)
   Genes: 754090.3.3370_5_6.peg or 754090.3.3370_5_6.peg

9. phosphoribosylaminoimidazole synthase, EC 6.3.3.1
   ATP + 2-(Formamido)-N1-(5-phospho-D-ribosyl)acetamidine → ADP + 5-amino-1-(5-phospho-D-ribosyl)imidazole + 2 proton + hydrogenphosphate  (cytosol)
   Genes: 754090.3.3254_8.peg

10. Phosphoribosylaminoimidazole carboxylase, EC 4.1.1.21
   5-amino-1-(5-phospho-D-ribosyl)imidazole + ATP + Bicarbonate → 5-amino-1-(5-phospho-D-ribosyl)imidazole-4-carboxylate + ADP + proton + hydrogenphosphate  (cytosol)
   Genes: 754090.3.876_9.peg

11. phosphoribosylaminoimidazolesuccinocarboxamide synthase, EC 6.3.2.6
   5-amino-1-(5-phospho-D-ribosyl)imidazole-4-carboxylate + L-aspartate + ATP → (S)-2-[5-Amino-1-(5-phospho-D-ribosyl)imidazole-4-carboxamido]succinate + ADP + proton + hydrogenphosphate  (cytosol)
   Genes: 754090.3.3230_10.peg

12. GAR transformylase-T, EC 2.1.2.-
   ATP + Formate + N1-(5-Phospho-D-ribosyl)glycinamide → ADP + N2-Formyl-N1-(5-phospho-D-ribosyl)glycinamide + proton + hydrogenphosphate  (cytosol)
   Genes: BC61_RS11565

13. Insosine Kinase, EC 2.7.1.73
   ATP + Inosine → ADP + proton + IMP  (cytosol)
   Genes: BC61_RS19665

Genes: BC61_RS15280, 754090.3.4780_12.peg, 754090.3.876_9.peg, 754090.3.3255_3.peg, BC61_RS11565, 754090.3.3092.peg, BC61_RS19665, 754090.3.4779.peg, 754090.3.3254_8.peg, 754090.3.3230_10.peg, 754090.3.3370_5_6.peg